Starch and sucrose metabolism - Paenibacillus polymyxa SC2
KEGG pathway ppm00500
Organism: Paenibacillus polymyxa SC2 (Prokaryotes > Bacteria > Bacilli > Paenibacillus)
Derived from the reference map by orthology, which does not show that the pathway is active here.
Class: Metabolism > Carbohydrate metabolism

Glycogen biosynthesis, glucose-1P => glycogen/starch (module M00854, complete in this genome)
(1) D-Glucose 1-phosphate => UDP-glucose. UTP + D-Glucose 1-phosphate <=> Diphosphate + UDP-glucose (R00289, EC 2.7.7.9). Catalysed by UTP--glucose-1-phosphate uridylyltransferase: yngB (PPSC2_01835), gtaB1 (PPSC2_05805), gtaB3 (PPSC2_22710).
(2) UDP-glucose => Amylose. Reaction R00292. No gene is listed for this step.
(3) From the substrate of step 1: D-Glucose 1-phosphate => ADP-glucose. ATP + D-Glucose 1-phosphate <=> Diphosphate + ADP-glucose (R00948, EC 2.7.7.27). Catalysed by glucose-1-phosphate adenylyltransferase: glgC1 (PPSC2_10800), glgD (PPSC2_10805), glgC3 (PPSC2_13470).
(4) ADP-glucose => Amylose. ADP-glucose + Amylose <=> ADP + Amylose (R02421, EC 2.4.1.21). Catalysed by starch synthase: glgA3 (PPSC2_13460).
(5) Amylose <=> Starch (R02110, EC 2.4.1.18). Catalysed by 1,4-alpha-glucan branching enzyme: glgB (PPSC2_13465).

Glycogen degradation, glycogen => glucose-6P (module M00855, partly present)
(1) Starch => D-Glucose 1-phosphate. Starch + Orthophosphate <=> Amylose + D-Glucose 1-phosphate (R02111, EC 2.4.1.1). Catalysed by glycogen phosphorylase: malP (PPSC2_10810); pullulanase: pulA (PPSC2_18815).
(2) D-Glucose 1-phosphate <=> D-Glucose 6-phosphate (R08639, EC 5.4.2.2). Catalysed by phosphoglucomutase: manB1 (PPSC2_23185).

Further reactions
  D-Glucose 1-phosphate => CDP-glucose. CTP + D-Glucose 1-phosphate <=> Diphosphate + CDP-glucose (R00956, EC 2.7.7.33). Catalysed by glucose-1-phosphate cytidylyltransferase: rfbF (PPSC2_23015).
  D-Glucose => D-Glucose 6-phosphate. ATP + D-Glucose <=> ADP + D-Glucose 6-phosphate (R00299, EC 2.7.1.2). Catalysed by glucokinase: glcK1 (PPSC2_00900), glcK3 (PPSC2_01935).
  beta-D-Glucose 1-phosphate <=> D-Glucose 6-phosphate (R11310, EC 5.4.2.6). Catalysed by beta-phosphoglucomutase: pgmB (PPSC2_01515).
  D-Glucose 6-phosphate <=> D-Fructose 6-phosphate (R00771, EC 5.3.1.9). Catalysed by glucose-6-phosphate isomerase: pgi (PPSC2_06570).
  alpha,alpha'-Trehalose 6-phosphate => D-Glucose + D-Glucose 6-phosphate. H2O + alpha,alpha'-Trehalose 6-phosphate <=> D-Glucose + D-Glucose 6-phosphate (R00837, EC 3.2.1.93). Catalysed by trehalose-6-phosphate hydrolase: treC (PPSC2_03425).
  alpha,alpha-Trehalose => alpha,alpha'-Trehalose 6-phosphate. alpha,alpha-Trehalose + Protein N(pi)-phospho-L-histidine <=> alpha,alpha'-Trehalose 6-phosphate + Protein histidine (R02780, EC 2.7.1.201). Catalysed by sugar PTS system EIIA component: bglP3 (PPSC2_00560); trehalose PTS system EIIBC or EIIBCA component: treP (PPSC2_03430).
  Cellulose => Cellobiose. Cellulose + H2O <=> Cellulose + Cellobiose (R02886, EC 3.2.1.91). Catalysed by cellulose 1,4-beta-cellobiosidase: guxA (PPSC2_05215).
  Cellobiose => D-Glucose. Cellobiose + H2O <=> 2 D-Glucose (R00306, EC 3.2.1.21). Catalysed by beta-glucosidase: bglX (PPSC2_01760), bglB (PPSC2_04780), bglC1 (PPSC2_05545), PPSC2_23815; beta-glucosidase: bglA7 (PPSC2_19545), bgl (PPSC2_21535).
  Cellobiose => D-Glucose 1-phosphate + D-Glucose. Cellobiose + Orthophosphate <=> D-Glucose 1-phosphate + D-Glucose (R00952, EC 2.4.1.20). Catalysed by cellobiose phosphorylase: chvB3 (PPSC2_11860).
  Cellobiose => 6-Phospho-beta-D-glucosyl-(1,4)-D-glucose. Protein N(pi)-phospho-L-histidine + Cellobiose <=> Protein histidine + 6-Phospho-beta-D-glucosyl-(1,4)-D-glucose (R11172, EC 2.7.1.205). Catalysed by cellobiose PTS system EIIA component: lacF9 (PPSC2_20065), licA3 (PPSC2_20785), ydhN3 (PPSC2_24590); cellobiose PTS system EIIB component: celA5 (PPSC2_20080), lacEIICB (PPSC2_20790), ydhM (PPSC2_24595); cellobiose PTS system EIIC component: licC (PPSC2_20070), celB (PPSC2_20795), ydhO3 (PPSC2_24585).
  6-Phospho-beta-D-glucosyl-(1,4)-D-glucose => D-Glucose 6-phosphate + D-Glucose. 6-Phospho-beta-D-glucosyl-(1,4)-D-glucose + H2O <=> D-Glucose + D-Glucose 6-phosphate (R00839, EC 3.2.1.86). Catalysed by 6-phospho-beta-glucosidase: celF (PPSC2_19735); 6-phospho-beta-glucosidase: bglH1 (PPSC2_08490), bglA1 (PPSC2_11590), bglH5 (PPSC2_19620), celH (PPSC2_20075), bglH7 (PPSC2_20755), ydhP (PPSC2_24580).
  Cellulose => Cellodextrin. Cellulose + H2O <=> Cellulose + Cellodextrin (R11307, EC 3.2.1.4). Catalysed by endoglucanase: celA1 (PPSC2_12105), celE1 (PPSC2_12610), celA3 (PPSC2_18500), bglC5 (PPSC2_18675), celC (PPSC2_25305).
  Cellodextrin => Cellobiose + D-Glucose. Cellodextrin + (n-2) H2O <=> (n-2) D-Glucose + Cellobiose (R02887, EC 3.2.1.21). Catalysed by beta-glucosidase: bglX, bglB, bglC1, PPSC2_23815; beta-glucosidase: bglA7, bgl.
  Cellodextrin <=> Cellobiose (R11308, EC 3.2.1.4, 3.2.1.91). Catalysed by endoglucanase: celA1, celE1, celA3, bglC5, celC; cellulose 1,4-beta-cellobiosidase: guxA.
  Starch <=> Dextrin + Maltose (R02112, EC 3.2.1.1, 3.2.1.133). Catalysed by alpha-amylase: amyY (PPSC2_12045), amyL (PPSC2_24270), amyB7 (PPSC2_24470); cyclomaltodextrinase / maltogenic alpha-amylase / neopullulanase: nplT (PPSC2_02455).
  Maltose => D-Glucose + beta-D-Glucose 1-phosphate. Maltose + Orthophosphate <=> D-Glucose + beta-D-Glucose 1-phosphate (R01555, EC 2.4.1.8). Catalysed by maltose phosphorylase: yvdK (PPSC2_01520).
  Maltose => Maltose 6'-phosphate. Protein N(pi)-phospho-L-histidine + Maltose <=> Protein histidine + Maltose 6'-phosphate (R04111, EC 2.7.1.208). Catalysed by sugar PTS system EIIA component: bglP3; maltose PTS system EIICB or EIICBA component: ptsG1 (PPSC2_01530).
  Maltose 6'-phosphate => Maltose. Maltose 6'-phosphate + H2O <=> Maltose + Orthophosphate (R10486, EC 3.1.3.90). Catalysed by maltose 6'-phosphate phosphatase: M1-449 (PPSC2_01535).
  Dextrin => D-Glucose. Dextrin + H2O <=> D-Glucose + Dextrin (R01791, EC 3.2.1.10). Catalysed by oligo-1,6-glucosidase: malL (PPSC2_02385).
  Cyclomaltodextrin => Maltodextrin. Cyclomaltodextrin + H2O <=> Maltodextrin (R03122, EC 3.2.1.54). Catalysed by cyclomaltodextrinase / maltogenic alpha-amylase / neopullulanase: nplT.
  Maltodextrin => Maltose. Maltodextrin + H2O <=> Maltose (R11262, EC 3.2.1.1, 3.2.1.133). Catalysed by alpha-amylase: amyY, amyL, amyB7; cyclomaltodextrinase / maltogenic alpha-amylase / neopullulanase: nplT.
  Sucrose => D-Glucose + D-Fructose. Sucrose + H2O <=> D-Fructose + D-Glucose (R00801, EC 3.2.1.10, 3.2.1.26). Catalysed by oligo-1,6-glucosidase: malL; beta-fructofuranosidase: scrB3 (PPSC2_01655), sacA (PPSC2_05550), cscA (PPSC2_12425), scrB2 (PPSC2_12720), scrB5 (PPSC2_22030).
  D-Fructose => D-Fructose 6-phosphate. ATP + D-Fructose <=> ADP + D-Fructose 6-phosphate (R00760, EC 2.7.1.4). Catalysed by fructokinase: ydhR (PPSC2_07225).
  Sucrose => Sucrose 6-phosphate. Sucrose + Protein N(pi)-phospho-L-histidine <=> Sucrose 6-phosphate + Protein histidine (R00811, EC 2.7.1.211). Catalysed by sucrose PTS system EIIBCA or EIIBC component: scrA1 (PPSC2_01660), scrA3 (PPSC2_03915), scrA5 (PPSC2_05540).
  Sucrose 6-phosphate => D-Fructose + D-Glucose 6-phosphate. Sucrose 6-phosphate + H2O <=> D-Fructose + D-Glucose 6-phosphate (R03921, EC 3.2.1.26). Catalysed by beta-fructofuranosidase: scrB3, sacA, cscA, scrB2, scrB5.
  Isomaltose => D-Glucose. Isomaltose + H2O <=> alpha-D-Glucose + D-Glucose (R01718, EC 3.2.1.10). Catalysed by oligo-1,6-glucosidase: malL.
  Sucrose => Levan + D-Glucose. D-Glucose + Levan <=> Sucrose + Levan (R05140, EC 2.4.1.10). Catalysed by levansucrase: sacB (PPSC2_03770).
  Levan <=> Levanbiose (R11311, EC 3.2.1.65). Catalysed by levanase: sacC3 (PPSC2_03775), sacC2 (PPSC2_05155).
  beta-D-Glucoside => D-Glucose. beta-D-Glucoside + H2O <=> D-Glucose + ROH (R03527, EC 3.2.1.21). Catalysed by beta-glucosidase: bglX, bglB, bglC1, PPSC2_23815; beta-glucosidase: bglA7, bgl.

Modules complete in this genome
  Glycogen biosynthesis, glucose-1P => glycogen/starch (M00854)
